AGORA2 Eubacterium rectale ERR1204052: Glutathione metabolism
Organism: Eubacterium rectale ERR1204052
4 reactions and 3 genes.

1. Alanyl Aminopeptidase (Cys-Gly) (AMPTASECG), EC 3.4.11.1, 3.4.11.2, 3.4.11.23, 3.4.13.-, 3.4.13.18
   L-cysteinylglycine + H2O → L-cysteine + Glycine  (cytosol)
   Genes: (ERR1204052.contigs.RAST.CDS.1439 or ERR1204052.contigs.RAST.CDS.2961) or ERR1204052.contigs.RAST.CDS.909

2. Gamma-Glutamylcysteine Synthetase (GLUCYS), EC 6.3.2.2
   ATP + L-cysteine + L-glutamate → ADP + gamma-L-Glutamyl-L-cysteine + H+ + phosphate  (cytosol)

3. Glutathione Synthetase (GTHS), EC 6.3.2.3
   ATP + gamma-L-Glutamyl-L-cysteine + Glycine → ADP + Reduced glutathione + H+ + phosphate  (cytosol)

4. Gamma-glutamyltransferase (GGTA), EC 2.3.2.2
   L-cysteinylglycine + L-glutamate → Reduced glutathione + H2O  (cytosol)